Fatty acid biosynthesis in Listeria monocytogenes serotype 1/2a str. 95-0093
Subsystem of 1196177.3 (emmamglass/PATHGENN), a genome-scale metabolic model of Listeria monocytogenes serotype 1/2a str. 95-0093. It holds 39 reactions and 18 genes.
The model file names no subsystems; reactions are grouped by the subsystem or pathway that their identifiers have in BiGG, VMH, KEGG or MetaCyc, so a group may be only a fragment of its pathway.
Identifiers like spoa:EQM13_17665 are KEGG genes, often of other species, which seem to stand in for this genome's matching genes.

1. (3R)-3-Hydroxypalmitoyl-[acyl-carrier-protein]:NADP+ oxidoreductase, EC 1.1.1.100, 2.3.1.85, 2.3.1.86
   R-3-hydroxypalmitoyl-acyl-carrierprotein- + NADP + 2 H+ ⇌ NADPH + 3-oxohexadecanoyl-acp  (cytosol)
   Genes: spoa:EQM13_17665 or mhg:MHY_17600 or lmn:LM5578_0042 or lmn:LM5578_2009 or lmn:LM5578_1535

2. 3-oxoacyl-[acyl-carrier-protein] synthase, EC 2.3.1.179, 2.3.1.180, 2.3.1.41
   Myristoyl-ACP + Malonyl-acyl-carrierprotein- ⇌ 3-oxohexadecanoyl-acp + CO2 + ACP  (cytosol)
   Genes: lmo:lmo2201

3. 3-oxo-hexanoyl-[acyl-carrier protein] synthase, EC 2.3.1.179, 2.3.1.180, 2.3.1.41
   Butyryl-ACP + Malonyl-acyl-carrierprotein- ⇌ CO2 + 3-Oxohexanoyl-[acp] + ACP  (cytosol)
   Genes: lmo:lmo2201

4. 3-Hydroxyhexanoyl-[Acyl-Carrier Protein] Reductase, EC 1.1.1.100, 2.3.1.85, 2.3.1.86
   D-3-Hydroxyhexanoyl-[acp] + NADP ⇌ NADPH + 3-Oxohexanoyl-[acp]  (cytosol)
   Genes: spoa:EQM13_17665 or mhg:MHY_17600 or lmn:LM5578_0042 or lmn:LM5578_2009 or lmn:LM5578_1535

5. 3-oxo-decanoyl-[acyl-carrier protein] synthase, EC 2.3.1.179, 2.3.1.180, 2.3.1.41
   Octanoyl-ACP + Malonyl-acyl-carrierprotein- ⇌ 3-oxodecanoyl-acp + CO2 + ACP  (cytosol)
   Genes: lmo:lmo2201

6. (3R)-3-Hydroxydecanoyl-[acyl-carrier-protein]:NADP+ oxidoreductase, EC 1.1.1.100, 2.3.1.85, 2.3.1.86
   (R)-3-Hydroxydecanoyl-[acyl-carrier protein] + NADP ⇌ NADPH + H+ + 3-oxodecanoyl-acp  (cytosol)
   Genes: spoa:EQM13_17665 or mhg:MHY_17600 or lmn:LM5578_0042 or lmn:LM5578_2009 or lmn:LM5578_1535

7. Beta-Ketoacyl-Acp Synthetase, EC 2.3.1.179, 2.3.1.180, 2.3.1.41
   Dodecanoyl-ACP + Malonyl-acyl-carrierprotein- ⇌ 3-oxotetradecanoyl-acp + CO2 + ACP  (cytosol)
   Genes: lmo:lmo2201

8. 3-Oxo-Meristoyl-[Acyl-Carrier Protein] Reductase, EC 1.1.1.100, 2.3.1.85, 2.3.1.86
   HMA + NADP ⇌ NADPH + 3-oxotetradecanoyl-acp  (cytosol)
   Genes: spoa:EQM13_17665 or mhg:MHY_17600 or lmn:LM5578_0042 or lmn:LM5578_2009 or lmn:LM5578_1535

9. 3-oxo-octanoyl-[acyl-carrier protein] synthase, EC 2.3.1.179, 2.3.1.180, 2.3.1.41
   Hexanoyl-ACP + H+ + Malonyl-acyl-carrierprotein- ⇌ 3-oxooctanoyl-acp + CO2 + ACP  (cytosol)
   Genes: lmo:lmo2201

10. (3R)-3-Hydroxyoctanoyl-[acyl-carrier-protein]:NADP+ oxidoreductase, EC 1.1.1.100, 2.3.1.85, 2.3.1.86
   (R)-3-Hydroxyoctanoyl-[acyl-carrier protein] + NADP ⇌ NADPH + H+ + 3-oxooctanoyl-acp  (cytosol)
   Genes: spoa:EQM13_17665 or mhg:MHY_17600 or lmn:LM5578_0042 or lmn:LM5578_2009 or lmn:LM5578_1535

11. Acetoacetyl-[Acyl-Carrier Protein] Synthase, EC 2.3.1.179, 2.3.1.180, 2.3.1.41
   Acetyl-ACP + Malonyl-acyl-carrierprotein- ⇌ Acetoacetyl-ACP + CO2 + ACP  (cytosol)
   Genes: lmo:lmo2201

12. (3R)-3-Hydroxybutanoyl-[acyl-carrier protein]:NADP+ oxidoreductase, EC 1.1.1.100, 2.3.1.85, 2.3.1.86
   (R)-3-Hydroxybutanoyl-[acyl-carrier protein] + NADP ⇌ NADPH + Acetoacetyl-ACP  (cytosol)
   Genes: spoa:EQM13_17665 or mhg:MHY_17600 or lmn:LM5578_0042 or lmn:LM5578_2009 or lmn:LM5578_1535

13. 3-oxo-dodecanoyl-[acyl-carrier protein] synthase, EC 2.3.1.179, 2.3.1.180, 2.3.1.41
   Decanoyl-ACP + Malonyl-acyl-carrierprotein- ⇌ 3-oxododecanoyl-acp + CO2 + ACP  (cytosol)
   Genes: lmo:lmo2201

14. 3-Oxo-Dodecanoyl-[Acyl-Carrier Protein] Reductase, EC 1.1.1.100, 2.3.1.85, 2.3.1.86
   D-3-Hydroxydodecanoyl-[acp] + NADP ⇌ NADPH + 3-oxododecanoyl-acp  (cytosol)
   Genes: spoa:EQM13_17665 or mhg:MHY_17600 or lmn:LM5578_0042 or lmn:LM5578_2009 or lmn:LM5578_1535

15. 3-Oxoacyl-[Acyl-Carrier-Protein] Synthase Homolog, EC 2.3.1.-, 2.3.1.179, 2.3.1.41
   hexadecanoyl-acp + H+ + Malonyl-acyl-carrierprotein- ⇌ 3-Oxostearoyl-[acp] + CO2 + ACP  (cytosol)
   Genes: lmo:lmo2201

16. FabD, EC 2.3.1.39, 2.3.1.85, 2.3.1.86
   H+ + Malonyl-CoA + ACP ⇌ CoA + Malonyl-acyl-carrierprotein-  (cytosol)
   Genes: lmn:LM5578_2010

17. ACCOACr, EC 6.4.1.2
   ATP + Acetyl-CoA + H2CO3 → Malonyl-CoA + ADP + Phosphate + H+  (cytosol)
   Genes: lmo:lmo1572 or lmo:lmo1356 or lmo:lmo1573 or lmo:lmo1357

18. C-acyltransferase(decarboxylating, oxoacyl- and enoyl-reducing), EC 1.3.1.9, 2.3.1.86
   NAD + Myristoyl-ACP ⇌ (2E)-Tetradecenoyl-[acp] + NADH + 2 H+  (cytosol)
   Genes: bcir:C2I06_01495 or lmo:lmo0970 or lmo:lmo0814

19. C-acyltransferase(decarboxylating, oxoacyl- and enoyl-reducing and, EC 1.3.1.10, 2.3.1.85
   NADP + Myristoyl-ACP ⇌ NADPH + 2 H+ + (2E)-Tetradecenoyl-[acp]  (cytosol)
   Genes: lmo:lmo0970 or lmo:lmo1688

20. Fatty-Acid Synthase, EC 2.3.1.85, 2.3.1.86, 4.2.1.59
   HMA ⇌ H2O + (2E)-Tetradecenoyl-[acp]  (cytosol)
   Genes: lmo:lmo2524

21. Acyl-Coenzyme A Ligase, EC 6.2.1.3
   ATP + CoA + Palmitate → PPi + AMP + H+ + Palmitoyl-CoA  (cytosol)
   Genes: ipo:Ilyop_2170 or bgm:CAL15_20670

22. Fatty-Acid Synthase, EC 2.3.1.85, 2.3.1.86, 4.2.1.58
   (R)-3-Hydroxyoctanoyl-[acyl-carrier protein] ⇌ H2O + (2E)-Octenoyl-[acp]  (cytosol)
   Genes: lmo:lmo2524

23. Trans Oct-2-Enoyl-[Acp] Reductase, EC 1.3.1.9, 2.3.1.86
   NAD + Octanoyl-ACP ⇌ (2E)-Octenoyl-[acp] + NADH + H+  (cytosol)
   Genes: bcir:C2I06_01495 or lmo:lmo0970 or lmo:lmo0814

24. Enoyl-[Acyl-Carrier-Protein] Reductase (Nadph) (N-C8:0), EC 1.3.1.10, 1.3.1.39, 2.3.1.85
   NADPH + H+ + (2E)-Octenoyl-[acp] ⇌ NADP + Octanoyl-ACP  (cytosol)
   Genes: lmo:lmo0970 or lmo:lmo1688

25. Fatty-Acid Synthase, EC 2.3.1.85, 2.3.1.86, 4.2.1.58
   D-3-Hydroxyhexanoyl-[acp] ⇌ H2O + (2E)-Hexenoyl-[acp]  (cytosol)
   Genes: lmo:lmo2524

26. Trans Hex-2-Enoyl-[Acp]-Reductase, EC 1.3.1.9, 2.3.1.86
   NAD + Hexanoyl-ACP ⇌ (2E)-Hexenoyl-[acp] + NADH + H+  (cytosol)
   Genes: bcir:C2I06_01495 or lmo:lmo0970 or lmo:lmo0814

27. Enoyl-[Acyl-Carrier-Protein] Reductase (Nadph) (N-C6:0), EC 1.3.1.10, 1.3.1.39, 2.3.1.85
   NADPH + H+ + (2E)-Hexenoyl-[acp] ⇌ NADP + Hexanoyl-ACP  (cytosol)
   Genes: lmo:lmo0970 or lmo:lmo1688

28. Fatty-Acid Synthase, EC 2.3.1.85, 2.3.1.86, 4.2.1.58
   (R)-3-Hydroxydecanoyl-[acyl-carrier protein] ⇌ H2O + H+ + (2E)-Decenoyl-[acp]  (cytosol)
   Genes: lmo:lmo2524

29. 2enoyl-acp reductase (c10:0), EC 1.3.1.9, 2.3.1.86
   NAD + Decanoyl-ACP ⇌ (2E)-Decenoyl-[acp] + NADH + 2 H+  (cytosol)
   Genes: bcir:C2I06_01495 or lmo:lmo0970 or lmo:lmo0814

30. Enoyl-[Acyl-Carrier-Protein] Reductase (Nadph) (N-C10:0), EC 1.3.1.10, 2.3.1.85
   NADPH + 2 H+ + (2E)-Decenoyl-[acp] ⇌ NADP + Decanoyl-ACP  (cytosol)
   Genes: lmo:lmo0970 or lmo:lmo1688

31. Crotonoyl-[Acyl-Carrier-Protein] Hydratase, EC 4.2.1.58
   (R)-3-Hydroxybutanoyl-[acyl-carrier protein] ⇌ H2O + But-2-enoyl-[acyl-carrier protein]  (cytosol)
   Genes: lmo:lmo2524

32. 2enoyl-acp reductase (c4:0), EC 1.3.1.9, 2.3.1.86
   NAD + Butyryl-ACP ⇌ But-2-enoyl-[acyl-carrier protein] + NADH + 2 H+  (cytosol)
   Genes: bcir:C2I06_01495 or lmo:lmo0970 or lmo:lmo0814

33. Enoyl-[Acyl-Carrier-Protein] Reductase (Nadph) (N-C4:0), EC 1.3.1.10
   NADPH + 2 H+ + But-2-enoyl-[acyl-carrier protein] ⇌ NADP + Butyryl-ACP  (cytosol)
   Genes: lmo:lmo0970 or lmo:lmo1688

34. Fatty-Acid Synthase, EC 2.3.1.85, 2.3.1.86, 4.2.1.58
   D-3-Hydroxydodecanoyl-[acp] ⇌ H2O + (2E)-Dodecenoyl-[acp]  (cytosol)
   Genes: lmo:lmo2524

35. Trans Dodec-2-Enoyl-[Acp] Reductase, EC 1.3.1.9, 2.3.1.86
   NAD + Dodecanoyl-ACP ⇌ (2E)-Dodecenoyl-[acp] + NADH + 2 H+  (cytosol)
   Genes: bcir:C2I06_01495 or lmo:lmo0970 or lmo:lmo0814

36. Enoyl-[Acyl-Carrier-Protein] Reductase (Nadph) (N-C12:0), EC 1.3.1.10, 1.3.1.39, 2.3.1.85
   NADPH + 2 H+ + (2E)-Dodecenoyl-[acp] ⇌ NADP + Dodecanoyl-ACP  (cytosol)
   Genes: lmo:lmo0970 or lmo:lmo1688

37. Fatty-Acid Synthase, EC 2.3.1.85, 2.3.1.86, 4.2.1.61
   2 H+ + R-3-hydroxypalmitoyl-acyl-carrierprotein- ⇌ H2O + (2E)-Hexadecenoyl-[acp]  (cytosol)
   Genes: lmo:lmo2524

38. 2enoyl-acp reductase (c16:0), EC 1.3.1.9, 2.3.1.86
   NAD + hexadecanoyl-acp ⇌ (2E)-Hexadecenoyl-[acp] + NADH + H+  (cytosol)
   Genes: bcir:C2I06_01495 or lmo:lmo0970 or lmo:lmo0814

39. Hexadecanoyl-[Acyl-Carrier Protein:Malonyl-Coa, EC 1.3.1.10, 2.3.1.85
   NADPH + H+ + (2E)-Hexadecenoyl-[acp] ⇌ NADP + hexadecanoyl-acp  (cytosol)
   Genes: lmo:lmo0970 or lmo:lmo1688

Genes: lmo:lmo2201, spoa:EQM13_17665, mhg:MHY_17600, lmn:LM5578_0042, lmn:LM5578_2009, lmn:LM5578_1535, lmo:lmo1572, lmo:lmo1356, lmo:lmo1573, lmo:lmo1357, bcir:C2I06_01495, lmo:lmo0970, lmo:lmo0814, ipo:Ilyop_2170, bgm:CAL15_20670, lmo:lmo1688, lmo:lmo2524, lmn:LM5578_2010